Burkholderia cepacia R1808 SEED model (ModelSEED/ProjectNotebooks): Heme and Siroheme Biosynthesis
Organism: Burkholderia cepacia
11 reactions and 12 genes.

1. L-glutamate-semialdehyde: NADP+, EC 1.2.1.70
   NADPH + H+ + L-Glutamyl-tRNA-Glu <-> NADP + L-Glutamate1-semialdehyde + tRNA-Glu  (cytosol)
   Genes: peg.3474

2. (S)-4-Amino-5-oxopentanoate 4,5-aminomutase, EC 5.4.3.8
   5-Aminolevulinate <-> L-Glutamate1-semialdehyde  (cytosol)
   Genes: peg.1781

3. Protoporphyrin ferro-lyase, EC 4.99.1.1
   Protoporphyrin + Fe2+ <-> Heme + 2 H+  (cytosol)
   Genes: peg.4587

4. 5-Aminolevulinate hydro-lyase(adding 5-aminolevulinate and, EC 4.2.1.24
   2 5-Aminolevulinate -> 2 H2O + H+ + Porphobilinogen  (cytosol)
   Genes: peg.5196

5. Porphobilinogen ammonia-lyase (polymerizing), EC 2.5.1.61
   H2O + 4 Porphobilinogen -> 4 NH3 + Hydroxymethylbilane  (cytosol)
   Genes: peg.3991

6. Hydroxymethylbilane hydro-lyase(cyclizing), EC 4.2.1.75
   Hydroxymethylbilane <-> H2O + UroporphyrinogenIII  (cytosol)
   Genes: peg.3990

7. Uroporphyrinogen-III carboxy-lyase, EC 4.1.1.37
   4 H+ + UroporphyrinogenIII <-> 4 CO2 + CoproporphyrinogenIII  (cytosol)
   Genes: peg.3908

8. Coproporphyrinogen:oxygen oxidoreductase(decarboxylating), EC 1.3.3.3
   O2 + 2 H+ + CoproporphyrinogenIII <-> 2 H2O + 2 CO2 + ProtoporphyrinogenIX  (cytosol)
   Genes: peg.4971

9. coproporphyrinogen-III:S-adenosyl-L-methionine, EC 1.3.99.22
   2 S-Adenosyl-L-methionine + CoproporphyrinogenIII <-> 2 CO2 + 2 L-Methionine + ProtoporphyrinogenIX + 2 5'-Deoxyadenosine  (cytosol)
   Genes: peg.1750

10. S-Adenosyl-L-methionine:uroporphyrin-III C-methyltransferase, EC 2.1.1.107
   2 S-Adenosyl-L-methionine + UroporphyrinogenIII <-> 2 S-Adenosyl-homocysteine + 2 H+ + Precorrin 2  (cytosol)
   Genes: peg.275 or peg.3649 or peg.4299

11. Uroporphyrinogen I carboxy-lyase, EC 4.1.1.37
   4 H+ + UroporphyrinogenI <-> 4 CO2 + CoproporphyrinogenI  (cytosol)
   Genes: peg.3908

Genes: peg.3908, peg.3991, peg.3474, peg.4587, peg.5196, peg.3990, peg.4971, peg.275, peg.3649, peg.4299, peg.1750, peg.1781